Pathway: Nicotinate and nicotinamide metabolism - Campylobacter lari RM16701
KEGG pathway clr00760
Organism: Campylobacter lari RM16701 (Prokaryotes > Bacteria > Campylobacterota > Campylobacter)
Derived from the reference map by orthology, which does not show that the pathway is active here.
Class: Metabolism > Metabolism of cofactors and vitamins

Reactions:
- Nicotinate D-ribonucleotide <=> Deamino-NAD+. ATP + Nicotinate D-ribonucleotide <=> Diphosphate + Deamino-NAD+ (R03005, EC 2.7.7.18). Catalysed by nicotinate-nucleotide adenylyltransferase: nadD (UPTC16701_0414).
- Deamino-NAD+ => NAD+. ATP + Deamino-NAD+ + Ammonia <=> AMP + Diphosphate + NAD+ (R00189, EC 6.3.1.5). Catalysed by NAD+ synthase: nadE (UPTC16701_0865).
- Nicotinate D-ribonucleotide <=> Nicotinate. Nicotinate D-ribonucleotide + Diphosphate + ADP + Orthophosphate <=> Nicotinate + 5-Phospho-alpha-D-ribose 1-diphosphate + ATP + H2O + H+ (R01724, EC 6.3.4.21). Catalysed by nicotinate phosphoribosyltransferase: pncBI (UPTC16701_1159).
- Nicotinate D-ribonucleotide => Nicotinate D-ribonucleoside. Nicotinate D-ribonucleotide + H2O <=> Nicotinate D-ribonucleoside + Orthophosphate (R03346, EC 3.1.3.5). Catalysed by 5'/3'-nucleotidase: surE (UPTC16701_1348).
- Nicotinamide => Nicotinate. Nicotinamide + H2O <=> Nicotinate + Ammonia (R01268, EC 3.5.1.19). Catalysed by nicotinamidase/pyrazinamidase: pncA (UPTC16701_0213).
- Nicotinamide D-ribonucleotide <=> NAD+. ATP + Nicotinamide D-ribonucleotide <=> Diphosphate + NAD+ (R00137, EC 2.7.7.18). Catalysed by nicotinate-nucleotide adenylyltransferase: nadD.
- NAD+ => NADP+. ATP + NAD+ <=> ADP + NADP+ (R00104, EC 2.7.1.23). Catalysed by NAD+ kinase: ppnK (UPTC16701_0652).
- NAD+ => Nicotinamide. NAD+ + Histone N6-acetyl-L-lysine + H2O <=> Nicotinamide + Histone-L-lysine + O-Acetyl-ADP-ribose + H+ (R10633, EC 2.3.1.286). Catalysed by NAD-dependent protein deacetylase/lipoamidase: npdA (UPTC16701_1127).
- NAD+ => Nicotinamide. NAD+ + Protein N6-acetyl-L-lysine + H2O <=> Nicotinamide + Protein lysine + O-Acetyl-ADP-ribose + H+ (R10634, EC 2.3.1.286). Catalysed by NAD-dependent protein deacetylase/lipoamidase: npdA.
- Nicotinamide D-ribonucleotide => Nicotinate D-ribonucleotide. Nicotinamide D-ribonucleotide + H2O <=> Nicotinate D-ribonucleotide + Ammonia (R02322, EC 3.5.1.42). Catalysed by nicotinamide-nucleotide amidase: cinA (UPTC16701_1137).
- Nicotinamide D-ribonucleotide => Nicotinamide-beta-riboside. Nicotinamide D-ribonucleotide + H2O <=> Nicotinamide-beta-riboside + Orthophosphate (R02323, EC 3.1.3.5). Catalysed by 5'/3'-nucleotidase: surE.
